One subsystem of AAA028G02 (joshamilton/Hamilton_acI_2017), a genome-scale metabolic model of an organism or community that the file does not name: 9 reactions and 11 genes.
The model file names no subsystems; reactions are grouped by the subsystem or pathway that their identifiers have in BiGG, VMH, KEGG or MetaCyc, so a group may be only a fragment of its pathway.

1. 2-Phospho-D-glycerate hydro-lyase, EC 4.2.1.11
   2-Phospho-D-glycerate <=> Phosphoenolpyruvate  (cytosol)
   Genes: AAA028G02_CDS_1795

2. (S)-Lactate:NAD+ oxidoreductase, EC 1.1.1.27
   L-Lactate <=> Pyruvate  (cytosol)
   Genes: AAA028G02_CDS_1556

3. pyruvate:thiamin diphosphate acetaldehydetransferase, EC 1.2.4.1, 2.2.1.6, 4.1.1.1
   Pyruvate + TPP => 2-Hydroxyethyl-ThPP  (cytosol)
   Genes: (AAA028G02_CDS_2060 and AAA028G02_CDS_2061) or (AAA028G02_CDS_1554 and unknown gene)

4. 2-(alpha-Hydroxyethyl)thiamine diphosphate:lipoamide, EC 1.2.4.1
   Lipoamide + 2-Hydroxyethyl-ThPP <=> TPP + S-Acetyldihydrolipoamide  (cytosol)
   Genes: AAA028G02_CDS_1554 and unknown gene

5. acetyl-CoA:enzyme N6-(dihydrolipoyl)lysine S-acetyltransferase, EC 2.3.1.12
   Dihydrolipoamide <=> S-Acetyldihydrolipoamide  (cytosol)
   Genes: AAA028G02_CDS_1686

6. GTP:oxaloacetate carboxy-lyase (transphosphorylating), EC 4.1.1.32
   Oxaloacetate => Phosphoenolpyruvate  (cytosol)
   Genes: AAA028G02_CDS_1547

7. Ethanol:NAD+ oxidoreductase, EC 1.1.1.1, 1.1.1.71
   Ethanol <=> Acetaldehyde  (cytosol)
   Genes: AAA028G02_CDS_1665

8. Acetaldehyde:NAD+ oxidoreductase, EC 1.2.1.3, 1.2.1.5
   Acetaldehyde => Acetate  (cytosol)
   Genes: AAA028G02_CDS_2496 or AAA028G02_CDS_2497

9. 2-Phospho-D-glycerate 2,3-phosphomutase, EC 5.4.2.1, 5.4.2.11, 5.4.2.12
   2-Phospho-D-glycerate <=> 3-Phosphoglycerate  (cytosol)
   Genes: AAA028G02_CDS_1863

Genes: AAA028G02_CDS_1795, AAA028G02_CDS_2496, AAA028G02_CDS_2497, AAA028G02_CDS_1556, AAA028G02_CDS_1547, AAA028G02_CDS_2060, AAA028G02_CDS_2061, AAA028G02_CDS_1554, AAA028G02_CDS_1665, AAA028G02_CDS_1686, AAA028G02_CDS_1863

Subsystem: Glycolysis / Gluconeogenesis